60133.73 (emmamglass/ProbioticsAndWomensHealth): Butanoate metabolism
Organism: Prevotella pallens
3 reactions and 3 genes.
The model file names no subsystems; reactions are grouped by the subsystem or pathway that their identifiers have in BiGG, VMH, KEGG or MetaCyc, so a group may be only a fragment of its pathway.
Identifiers like pit:PIN17_0107 are KEGG genes, often of other species, which seem to stand in for this genome's matching genes.

- Butyrate + ATP <=> Butanoylphosphate + ADP in the cytosol. Atp:Butanoate 1-Phosphotransferase (EC 2.7.2.7), encoded by pit:PIN17_0107.
- Butyryl-CoA + Phosphate <=> Butanoylphosphate + CoA in the cytosol. Butanoyl-Coa:Phosphate Butanoyltransferase (EC 2.3.1.19), encoded by pmz:HMPREF0659_A5763.
- (S)-2-Hydroxyglutarate + Acetyl-CoA <=> 2-Hydroxyglutaryl-CoA + Acetate in the cytosol. (E)-Glutaconate CoA-transferase (EC 2.8.3.12), encoded by acou:A5CBH24_21700.

Genes: pit:PIN17_0107, pmz:HMPREF0659_A5763, acou:A5CBH24_21700